One subsystem of Path2Models BMID000000140920, a genome-scale metabolic model of Rahnella aquatilis (strain ATCC 33071 / DSM 4594 / JCM 1683 / NBRC 105701 / NCIMB 13365 / CIP 78.65): 2 reactions and 3 genes.
The model assigns no subsystems; reactions are grouped by the KEGG pathway of their KEGG reaction, so a group may be only a fragment of its pathway. Arrows are two-way because the pipeline did not curate directions.

reaction | equation | compartment | EC | gene rule | PMID
L-tyrosine:2-oxoglutarate aminotransferase | 2-oxoglutarate + L-tyrosine zwitterion <=> 3-(4-hydroxyphenyl)pyruvate + L-glutamate | intracellular | 2.6.1.1, 2.6.1.5, 2.6.1.57, 2.6.1.9 | Rahaq2_1841 or Rahaq2_2269 or Rahaq2_4184 | -
L-Tyrosine:oxygen oxidoreductase (deaminating) | H(+) + H2O + dioxygen + L-tyrosine zwitterion <=> H(+) + NH4(+) + 3-(4-hydroxyphenyl)pyruvate + hydrogen peroxide | intracellular | 1.4.3.2 | Rahaq2_1841 or Rahaq2_2269 or Rahaq2_4184 | -

Subsystem: Isoquinoline alkaloid biosynthesis